Purine and Pyrimidine Biosynthesis in an organism or community that the file does not name
Subsystem of ModelinRefCondition_mgdg160_c (bgoli/cbmpy-dev), a genome-scale metabolic model of an organism or community that the file does not name. It holds 17 reactions.
The model file names no subsystems; reactions are grouped by the subsystem or pathway that their identifiers have in BiGG, VMH, KEGG or MetaCyc, so a group may be only a fragment of its pathway.

- ATP + H2O + L-Glutamine + UTP -> ADP + 2 H+ + Phosphate + L-Glutamate + CTP in the cytosol. CTP synthase (glutamine) (EC 6.3.4.2), no gene assigned.
- L-Aspartate + Carbamoyl phosphate -> H+ + Phosphate + N-Carbamoyl-L-aspartate in the cytosol. aspartate carbamoyltransferase (EC 2.1.3.2), no gene assigned.
- H2O + (S)-Dihydroorotate <-> H+ + N-Carbamoyl-L-aspartate in the cytosol. dihydroorotase (EC 3.5.2.3), no gene assigned.
- (S)-2-[5-Amino-1-(5-phospho-D-ribosyl)imidazole-4-carboxamido]succinate <-> 5-Amino-1-(5-Phospho-D-ribosyl)imidazole-4-carboxamide + Fumarate in the cytosol. adenylosuccinate lyase (EC 4.3.2.2), no gene assigned.
- 5-Amino-1-(5-Phospho-D-ribosyl)imidazole-4-carboxamide + 10-Formyltetrahydrofolate <-> 5-Formamido-1-(5-phospho-D-ribosyl)imidazole-4-carboxamide + 5,6,7,8-Tetrahydrofolate in the cytosol. phosphoribosylaminoimidazolecarboxamide formyltransferase (EC 2.1.2.3), no gene assigned.
- H2O + IMP <-> 5-Formamido-1-(5-phospho-D-ribosyl)imidazole-4-carboxamide in the cytosol. IMP cyclohydrolase (EC 2.1.2.3, 3.5.4.10), no gene assigned.
- 10-Formyltetrahydrofolate + N1-(5-Phospho-D-ribosyl)glycinamide <-> H+ + 5,6,7,8-Tetrahydrofolate + N2-Formyl-N1-(5-phospho-D-ribosyl)glycinamide in the cytosol. phosphoribosylglycinamide formyltransferase (EC 2.1.2.2), no gene assigned.
- ATP + H2O + L-Glutamine + N2-Formyl-N1-(5-phospho-D-ribosyl)glycinamide -> ADP + H+ + Phosphate + L-Glutamate + 2-(Formamido)-N1-(5-phospho-D-ribosyl)acetamidine in the cytosol. phosphoribosylformylglycinamidine synthase (EC 6.3.5.3), no gene assigned.
- ATP + 2-(Formamido)-N1-(5-phospho-D-ribosyl)acetamidine -> ADP + 2 H+ + Phosphate + 5-amino-1-(5-phospho-D-ribosyl)imidazole in the cytosol. phosphoribosylaminoimidazole synthase (EC 6.3.3.1), no gene assigned.
- N6-(1,2-Dicarboxyethyl)-AMP <-> AMP + Fumarate in the cytosol. adenylsuccinate lyase (EC 4.3.2.2), no gene assigned.
- NAD+ + H2O + IMP -> H+ + NADH + Xanthosine 5'-phosphate in the cytosol. IMP dehydrogenase (EC 1.1.1.205), no gene assigned.
- ATP + Ammonium + Xanthosine 5'-phosphate -> 2 H+ + Diphosphate + AMP + GMP in the cytosol. GMP synthase (EC 6.3.5.2), no gene assigned.
- ATP + H2O + L-Glutamine + Xanthosine 5'-phosphate -> 2 H+ + Diphosphate + L-Glutamate + AMP + GMP in the cytosol. GMP synthase (EC 6.3.5.2), no gene assigned.
- GTP + L-Aspartate + IMP -> 2 H+ + Phosphate + N6-(1,2-Dicarboxyethyl)-AMP + GDP in the cytosol. adenylosuccinate synthase (EC 6.3.4.4), no gene assigned.
- H+ + Orotidine 5'-phosphate -> CO2 + UMP in the cytosol. orotidine-5'-phosphate decarboxylase (EC 4.1.1.23), no gene assigned.
- Diphosphate + Orotidine 5'-phosphate <-> 5-Phospho-alpha-D-ribose 1-diphosphate + Orotate in the cytosol. orotate phosphoribosyltransferase (EC 2.4.2.10), no gene assigned.
- H2O + L-Glutamine + 5-Phospho-alpha-D-ribose 1-diphosphate -> Diphosphate + L-Glutamate + 5-Phospho-beta-D-ribosylamine in the cytosol. glutamine phosphoribosyldiphosphate amidotransferase (EC 2.4.2.14), no gene assigned.